AGORA2 Streptococcus agalactiae FSL S3 105: Exchange/demand reaction
Organism: Streptococcus agalactiae FSL S3 105
481 reactions and 122 genes.

1. Demand for ATP, Cytosolic
   ATP + H2O => ADP + H+ + phosphate  (cytosol)

2. DNA replication
   => DNA replication  (cytosol)
   Genes: SAG0023_RS14260 and unknown gene and SAG0023_RS16000 and SAG0023_RS19170 and SAG0023_RS14445 and SAG0023_RS18580 and (WP_000609586.1 or SAG0023_RS20095 or SAG0023_RS16710 or WP_017643711.1) and SAG0023_RS15905 and SAG0023_RS13525 and SAG0023_RS13235 and (SAG0023_RS15910 or WP_000221690.1) and SAG0023_RS19635 and SAG0023_RS14365 and unknown gene and SAG0023_RS16990 and (WP_001152984.1 or SAG0023_RS20475) and SAG0023_RS13530 and (WP_000246611.1 or SAG0023_RS17255) and SAG0023_RS15455 and (WP_000196746.1 or WP_000734869.1 or SAG0023_RS22900) and (gyrB [WP_000134196.1] or SAG0023_RS17640 or QOR44_RS03030 [WP_001106189.1]) and (SAG0023_RS13230 or dnaA [WP_000138202.1]) and SAG0023_RS14580

3. Protein biosynthesis
   => Protein biosynthesis  (cytosol)
   Genes: SAG0023_RS22685 and SAG0023_RS14085 and SAG0023_RS23625 and SAG0023_RS17705 and SAG0023_RS15675 and SAG0023_RS19845 and SAG0023_RS22680 and SAG0023_RS17675 and SAG0023_RS13285 and unknown gene and SAG0023_RS20100 and SAG0023_RS23665 and SAG0023_RS13765 and SAG0023_RS15390 and SAG0023_RS18335 and SAG0023_RS18330 and SAG0023_RS13180 and SAG0023_RS21915 and SAG0023_RS16070 and unknown gene and SAG0023_RS22075 and SAG0023_RS23305 and SAG0023_RS23735 and SAG0023_RS14165 and SAG0023_RS23710 and SAG0023_RS23620 and SAG0023_RS23695 and SAG0023_RS13775 and SAG0023_RS23645 and SAG0023_RS23700 and SAG0023_RS23690 and SAG0023_RS19855 and (SAG0023_RS19165 or WP_000163891.1) and SAG0023_RS13315 and SAG0023_RS23230 and SAG0023_RS23615 and SAG0023_RS20770 and SAG0023_RS23655 and SAG0023_RS20795 and SAG0023_RS13375 and SAG0023_RS21375 and SAG0023_RS12590 and SAG0023_RS19040 and SAG0023_RS20740 and SAG0023_RS15045 and SAG0023_RS23715 and SAG0023_RS20090 and SAG0023_RS23675 and (SAG0023_RS23685 or SAG0023_RS22610) and SAG0023_RS13825 and SAG0023_RS23635 and SAG0023_RS19850 and SAG0023_RS23640 and SAG0023_RS23740 and SAG0023_RS13500 and SAG0023_RS23680 and SAG0023_RS14400 and SAG0023_RS14080 and SAG0023_RS15550 and SAG0023_RS23660 and SAG0023_RS23670 and SAG0023_RS20735 and SAG0023_RS18320 and SAG0023_RS22085 and SAG0023_RS16150 and SAG0023_RS18085 and SAG0023_RS23750 and SAG0023_RS14155 and SAG0023_RS21490 and SAG0023_RS18300 and SAG0023_RS23630 and SAG0023_RS13635 and SAG0023_RS21495 and SAG0023_RS22910 and SAG0023_RS23705 and SAG0023_RS18325 and SAG0023_RS23650

4. RNA transcription
   => RNA transcription  (cytosol)
   Genes: SAG0023_RS21625 and (SAG0023_RS21775 or WP_000754611.1) and SAG0023_RS23745 and SAG0023_RS13620 and SAG0023_RS13625 and (SAG0023_RS22895 or rpoD [WP_000818341.1]) and SAG0023_RS16970 and SAG0023_RS16985 and SAG0023_RS13850 and SAG0023_RS16965 and SAG0023_RS13915 and unknown genes

Boundary reactions, cytosol, leaves the system: 5-deoxyribose; 5-Methylthio-D-ribose; Hydroquinone; Sodium; Biotin; 5-Deoxyadenosine; teichuronic acid (GlcA + GalNac, 45 repeating unit).

Boundary reactions, cytosol, both ways: 4,5-dihydroxy-2,3-pentanedione; Produced biomass; Peptidoglycan polymer (n-1 subunits); Sulfur.

Boundary reactions, extracellular space, both ways: 1-hydroxy S-ibuprofen; 1-hydroxy S-ibuprofen-glucuronide; 1-OH-midazolam-glucuronide; 1-OH-midazolam; meso-2,6-Diaminoheptanedioate; 2-hydroxy-atorvastatin-acid / ortho-hydroxy-atorvastatin acid; 2-hydroxy-atorvastatin-acyl-glucuronide; 2-hydroxy-atorvastatin-lactone / ortho-hydroxy-atorvastatin lactone; 2-hydroxy-atorvastatin-lactone-glucuronide; 2-hydroxy-S-ibuprofen; 2-hydroxy S-ibuprofen-glucuronide; 2-Hydroxycarbamazepine; 2-Hydroxy Carbamazepine Glucuronide; 2-Hydroxymetronidazole; 2-Hydroxymetronidazole Glucuronide; 3-hydroxy S-ibuprofen; 3-hydroxy S-ibuprofen-glucuronide; 3-methoxy-acetaminophen; 3-Hydroxycarbamazepine; 3-Hydroxy Carbamazepine Glucuronide; 3-Hydroxydesloratadine; 3-Hydroxydesloratadine Glucuronide; 3-Hydroxy N-Desethylamiodarone (3-Hydroxy_MDEA) (M8); 3-Hydroxy N-Desethylamiodarone Glucuronide (3-Hydroxy_MDEA_Glc) (M15); 3-Hydroxymorphinan; 3-Hydroxymorphinan O-Glucuronide; 4-Amino-5-hydroxymethyl-2-methylpyrimidine; 4-Dehydroxytempol; 4-Dehydroxytempol 1-O-Glucuronide; 4-OH-midazolam-glucuronide; 4-Hydroxydiclofenac; 4-Hydroxydiclofenac Glucuronide; 4-Hydroxybenzyl Ketoprofen; 4-Hydroxybenzyl Ketoprofen Glucuronide; 4-Hydroxy Levamisole (M1); 4-Hydroxy Levamisole Glucuronide; 4-Hydroxymethamphetamine; 4-Hydroxymethamphetamine Glucuronide; 4-Hydroxypropanolol; 4-Hydroxypropranolol Glucuronide; 4-Hydroxytriazolam; 4-Hydroxy Triazolam Glucuronide; 4-Hydroxyvoriconazole; 4-Hydroxyvoriconazole Glucuronide; 4-OH-midazolam; 5-Hydroxy-Sulfapyridine; 5-Hydroxy-Sulfapyridine-O-Glucuronide; 5-hydroxy-fluvastatin; 5-hydroxy-fluvastatin-glucuronide; 6-beta-OH-gliclazide; 6-beta-OH-gliclazide-glucuronide; 6-hydroxy-fluvastatin; 6-hydroxy-fluvastatin-glucuronide; 7-Aminoclonazepam; 7-beta-OH-gliclazide; 7-beta-OH-gliclazide-glucuronide; 7-hydroxy-Efavirenz; 7-hydroxy-Efavirenz Glucuronide; 8,14-Dihydroxyefavirenz; 8,14-Dihydroxyefavirenz Glucuronide; 8-hydroxy-Efavirenz; 8-hydroxy-Efavirenz Glucuronide; chenodeoxycholate; N-Hydroxylated Phenacetin; N-Hydroxylated Phenacetin Glucuronide; R-6-Hydroxywarfarin; R-6-Hydroxywarfarin Glucuronate; R-7-Hydroxywarfarin; R-7-Hydroxy Warfarin Glucuronate; R-8-Hydroxywarfarin; R-8-Hydroxywarfarin Glucuronate; S-4-Hydroxywarfarin; S-4-Hydroxywarfarin Glucuronate; S-6-Hydroxywarfarin; S-6-Hydroxywarfarin Glucuronate; Acetate; Acetyl 4-Aminobenzoylglycine; Acetyl 4-Aminobenzoylglycine Glucuronide; Acetaldehyde; N-acetyl-D-glucosamine; acetaminophen/ paracetamol; Acetaminophen Glucuronide; Acetaminophen glucuronide; N-acetylneuraminate; (R)-Acetoin; Adenine; Adenosylcobalamin; L-alanine; L-alanyl-L-aspartate; L-alanyl-L-glutamine; L-alanyl-L-glutamate; L-alanylglycine; L-alanyl-L-histidine; L-alanyl-L-leucine; L-alanyl-L-threonine; 4-Hydroxyalprazolam; 4-Hydroxyalprazolam Glucuronide; Alpha-Hydroxyalprazolam; Alpha-Hydroxyalprazolam Glucuronide; Desmethylalfentanil (AM14); Desmethylalfentanil Glucuronide (AM14 Glucuronide); AM1c (cyclosporine); AM1c-glucuronide (cyclosporine); N-(4-Hydroxyphenyl)Propanamide (AM5); N-(4-Hydroxyphenyl)Propanamide Glucuronide (AM5 Glucuronide); Desmethylnoralfentanil (AM6); Desmethylnoralfentanil Glucuronide (AM6 Glucuronide); Amiodarone; Carboxylamiodarone (M12); Carboxylamiodarone Glucuronide (M19); Amiodarone Glucuronide (M16); 4-Aminobenzoylglycine; 4-Aminobenzoylglycine Glucuronide; Oxidation Product Of M3 M6; Amantadine M6 Glucuronide; 7-Amino Nitrozepam; L-arabinose; Arbutin; L-arginine; Arsenobetaine; L-asparagine; L-aspartate; atorvastatin-acid; atorvastatin-acyl-glucuronide / G2; atorvastatin-ether-glucuronide -G1; atorvastatin-lactone; atorvastatin-lactone-ether-glucuronide / G3; (Bis-(P-Hydroxyphenyl)-Pyridyl-2-Methane; Bis-(P-Hydroxy-Phenyl)-Pyridyl-2-Methane Glucuronide; BILR 355; BILR M10; BILR M12; BILR M14; BILR M15; BILR M16; BILR M7; Bosentan; Bosentan Glucuronide; Biotin; benzoate; Benzoic Acid Glucuronide; calcium(2+); S-carboxy ibuprofen; S-carboxy ibuprofen glucuronide; Carbamazepine; Carbamazepine Glucuronide; Cadmium; CD6168; CD6168 Glucuronide; cellobiose.

Boundary reactions, extracellular space, both ways: L-cysteinylglycine; Chloramphenicol; Chloramphenicol 3-Glucuronide; Choline; Cholate; Choline sulfate; Citrate; Chloride; Celecoxib; Carboxycelecoxib; Carboxycelecoxib Glucuronide; Celecoxib Glucuronide; Clopidogrel Carboxylic Acid; Clopidogrel Acyl-Beta-D-Glucuronide; Carbon dioxide; Co2+; L-Carnitine; cerivastatin-M1; cerivastatin-M23; crotonobetaine; Cu2+; cerivastatin-M1-glucuronide; cerivastatin-M23-glucuronide; L-cysteine; Clonazepam; Deaminated Amiodarone (M5); Deaminated Amiodarone Glucuronide (M14); Diclofenac; Diclofenac Acyl Glucuronide; deoxycholic acid; Di-N-Desethylamiodarone (DDEA); Di-N-Desethylamiodarone Glucuronide Conjugate (DDEA_Glc); Desmethylastemizole; Desmethylastemozole Glucuronide; Gemcitabine; 2,2-Difluorodeoxyuridine; glycochenodeoxycholate; 1,4-Dihydroxy-2-naphthoate; Diacetyl; Digoxin; Digoxin 16-Glucuronide; Deleobuvir; Deleobuvir Glucuronide; 5-O-Desmethyl Donepezil; 6-O-Desmethyldonepezil; Donepezil Metabolite M11; Donepezil Metabolite M12; Donepezil Metabolite M13; Donepezil Metabolite M14; Donepezil Metabolite M9; Etravarine Dihydroxylated (M4, M5, M6); Etravarine Dihydroxylated Glucuronide; Dihydroxyvoriconazole; Dihydroxyvoriconazole Glucuronide; 2-deoxy-D-ribose; Dextrorphan; Dextrorphan O-Glucuronide; Efavirenz; Efavirenz Glucuronide; Eltrombopag; Eltrombopag Glucuronide (M2); Eltrombopag M3 (Glucuronide Conjugate); Eltrombopag M4 (Glucuronide Conjugate); Estradiol c; 17beta-estradiol 3-glucosiduronic acid; Estriol c; 16-Glucuronide-estriol; Estrone cytosol; estrone 3-glucosiduronic acid; Ethanol; Ezetimibe; Ezetimibe Glucuronide; Fe2+; Fe3+; Ferrichrome; Folate; Formate; D-Fructose; fluvastatin; fluvstatin-glucuronide; des-isopropyl-dihydro-fluvastatin-tetranor; des-isopropyl-dihydro-fluvastatin-tetranor-glucuronide; D-Galactose; galactitol; D-Glucosamine; gamma-butyrobetaine; glycocholate; glucuronide-conjugate of 3-methoxy-acetaminophen; D-glucose; D-glucuronate; L-glutamine; Galantamine; Galantamine Glucuronide; L-glutamate; Glycine; Glycyl-L-asparagine; Glycyl-L-aspartate; glycine betaine; Glycerol; Glycerol 3-phosphate; Gly-Cys; Glycyl-L-glutamine; Glycyl-L-glutamate; Glycylleucine; Glycyl-L-methionine; Glycylphenylalanine; Glycylproline; Glycyl-L-tyrosine; Gemfibrozil; Gemfibrozil 1-O-Beta-Glucuronide; Gemfibrozil M1 (4-Ring Hydroxylated Metabolite); Gemfibrozil M2 (Benzyl Alcohol Metabolite); Gemfibrozil M3 (Benzoic Acid Metabolite); M3 Glucuronide; M2 Glucuronide; M1 Glucuronide; glucuronide-thiomethyl-acetaminophen conjugate; proton; Water; Hydrogen sulfide; L-histidine; Hesperetin; Hesperetin 3,7-Diglucuronide; Hesperetin 3-O-Glucuronide (Aglycone Of Hesperidin); Hesperetin 3-O-Sulfate; Hesperetin 3-O-Glucuronide 7-Sulfate; Hesperetin 7-O-Glucuronide (Aglycone Of Hesperidin); Hesperetin 7-O-Sulfate; Hesperetin 7-O-Glucuronide 3-Sulfate; ibuprofen-S; ibuprofen acyl glucuronide; L-isoleucine; Indomethacin; Indomethacin Glucuronide; Indinavir; Indanyl Glucuronide M1; Isosorbide 5-Mononitrate; Isosorbide 5-Mononitrate 2-Beta-D-Glucuronide; potassium; Ketoprofen (2-(3-Benzoylphenyl)Propionic Acid); Ketoprofen Glucuronide; D-lactate; L-lactate; Lactose; L-leucine; Losartan-E3174/ losartan-M6; Losartan; Losartan-N1-glucuronide; Losartan-M4 (glucuronide derivative); Losartan-N2-glucuronide / Losartan-M7.

Boundary reactions, extracellular space, both ways: L-lysine; Maltose; Maltohexaose; maltotriose; D-Mannose; Midazolam; Midazolam Glucuronide; Midazolam-Glucuronide; D-Methionine; L-methionine; L-methionyl-L-alanine; L-methionine-R-sulfoxide; L-Methionine Sulfoxide; magnesium; Misonidazole; Misonidazole Glucuronide; Mn2+; D-Mannitol; Menaquinone 7; Menaquinone 8; Morphine; Morphine 3-Glucuronide; Morphine 6-Glucuronide; Metronidazole; Metronidazole Beta-D-Glucuronide; Sodium; Nicotinate; Nitrosochloramphenicol; Ammonium; Nisoldipine (M5); Nisoldipine (M5) Glucuronide; Norverapamil; Norverapamil Glucuronide; Nitrazepam, Benzalin, Neozepam; O2; O-Desmethylepigalantamine; O-Desmethylepigalantamine Glucuronide; O-Desmethylgalantamine; O-Desmethylgalantamine Glucuronide; Etravarine Monohydroxylated (M1, M2, M3); Etravarine Monohydroxylated Glucuronide (M7); P-Hydroxyphenobarbital; Phenobarbital O-Glucuronide; Ornithine; L-phenylalanine; Protoheme; p-hydroxyphenylpropionic acid; 3-(3-Hydroxyphenyl)Propionate Glucuronide; Phenacetin Glucuronide; hydrogenphosphate; (R)-Pantothenate; L-proline; Probenecid; Probenecid Acyl Beta-D-Glucuronide; Prontosil; Prontosil Glucuronide; Propranolol; Propranolol Glucuronide; Paroxetine Mi; Paroxetine Mii; Paroxetine Mii Glucuronide; Paroxetine Mi Glucuronide; Putrescine; pitavastatin; pitavastatin-glucuronide; pullulan (n=1200 repeat units, alpha-1,4 and alph-1,6 bounds); pravastatin; pravastatin glucuronide; Ubiquinone-8; R406; Lactam N-Glucuronide Of R406; R529; Glucuronide R529; Regorafenib; regorafenib-N-ß-glucuronide; Repaglinide; Repaglinide Acyl-Beta-D-Glucuronide; D-ribose; Riboflavin; SKF 104557 (N-Despropyl Ropinirole); SKF 104557 Carbamyl Glucuronide; SKF 96990; SKF 96990 Glucuronide; Hydroxy Ropinirole; SKF 89124 Glucuronide; rosuvastatin; rosuvastatin-glucuronide; Salicin; Sb-611855 (Intermediate Of M3); Sb_Y (Intermediate Of M4); D-glucitol; SCH 488128; SCH 57871; SCH 57871 Glucuronide; L-serine; Nw 1689 (N-Dealkylated Safinamide); Nw 1689 Acyl Glucuronide; Sulfathiazole; Sulfathiazole Glucuronide; simvastatin-acyl-glucuronide; 2-Sulfamoylacetylphenol; 2-Sulfamoylacetylphenol Glucuronide; simvastatin dihydroxy acid form; SN-38; SN38 glucuronide; sulfate; Spermidine; Sulfinpyrazone; Sulfinpyrazone Glucuronide; Sulfinpyrazone Sulfone; Sulfinpyrazone Sulfone Glucuronide; Sitagliptin; Sitagliptin M3 (Ether Glucuronide Conjugate Of A Hydroxylated Derivative); Sitagliptin M4 (N-Carbomyl Glucuronide Conjugate); Succinate; Sucrose; N-(2-Methyl-3-Chlorophenyl)-Anthranilic Acid; Taurine; taurocholate; taurochenodeoxycholate; Taurodeoxycholic acid; Troglitazone; Troglitazone Glucuronide; Thiamin; L-threonine; thiomethyl-sulphoxide-conjugate-acetaminophen; Tolfenamic Acid; Tolfenamic Acid 1A; Tolfenamic Acid 1B; Tolfenamic Acid 1X; Tolfenamic Acid 2; Tolfenamic Acid 2A; Tolfenamic Acid 3; Tolfenamic Acid 4; N-(2-Hydroxymethyl-3-Chlorophenyl)-Anthranilic Acid; N-(2-Hydroxymethyl-3-Chloro-4-Hydroxyphenyl)-Anthranilic Acid; N-(2-Formyl-3-Chlorophenyl) Anthranilic Acid; N-(2-Methyl-3- Chloro-4-Hydroxyphenyl)-Anthranilic Acid; Tolfenamic Acid M4A; N-(2-Methyl-3-Chloro-5-Hydroxyphenyl)-Anthranilic Acid; Tolfenamic Acid M5A; Tolfenamic Acid M5B; N-(2-Carboxy-3-Chlorophenyl)-Anthranilic Acid; N-(2-Methyl-3-Chloro-4-Metoxyphenyl)-Anthranilic Acid; Telmisartan; Telmisartan Glucuronide; thiomethyl-conjugate-acetaminophen; Tolcapone; Tolcapone N-Acetyl Amino Metabolite; Tolcapone N-Acetyl Amino Glucuronide.

Boundary reactions, extracellular space, both ways: Tolcapone Amine Derivative; Tolcapone Amine Glucuronide; Tolcapone 3-Beta-D-Glucuronide; Tempol 1-O-Glucuronide And 4-O-Glucoside; Tempol 4-O-Glucoside; Tempol 4-O-Glucuronide; Tempol Hydroxylamine; Trehalose; L-tryptophan; thiomethyl-sulphoxide-acetaminophen-glucuronide; L-tyrosine; uracil; Urea; L-valine; Xanthine; Zinc.